AGORA 1.03 Lysinibacillus fusiformis ZB2, a genome-scale metabolic model of Lysinibacillus fusiformis ZB2: subsystems with one or two reactions

Bile acid metabolism
- Cholate [extracellular space] + NAD+ [cytosol] ⇌ 12-Dehydrocholate [extracellular space] + H+ [cytosol] + NADH [cytosol]. 12-alpha hydroxysteroid dehydrogenase, NAD+ dependent, cholate specific, encoded by 1231627.3.peg.386.

Phosphonate and phosphinate metabolism
- (2-Aminoethyl)phosphonate + pyruvate → L-alanine + Phosphonoacetaldehyde in the cytosol. 2 aminoethylphosphonate pyruvate transaminase, encoded by g.25748.CDS.3378.

Others
- NG,NG-Dimethyl-L-arginine + H2O ⇌ L-citrulline + Dimethylamine in the cytosol. NG,NG-Dimethyl-L-arginine dimethylamidohydrolase, encoded by g.25748.CDS.1319 or g.25748.CDS.3328 or g.25748.CDS.3456.
- H2O + Peptide-L-methionine + Oxidized thioredoxin ⇌ Peptide-L-methionine (R)-S-oxide + Reduced thioredoxin in the cytosol. Peptide-methionine thioredoxin-disulfide S-oxidoreductase, encoded by g.25748.CDS.1059.

tRNA Charging
- L-Glutamyl-tRNA(Glu) + H+ + NADPH → L-Glutamate 1-semialdehyde + NADP+ + tRNA (Glu) in the cytosol. glutamyl-tRNA reductase (EC 1.2.1.70), encoded by g.25748.CDS.3258.
- ATP + L-glutamate(1-) + tRNA (Glu) → AMP + L-Glutamyl-tRNA(Glu) + Diphosphate in the cytosol. Glutamyl-tRNA synthetase (EC 6.1.1, 6.1.1.17, 6.1.1.24), encoded by g.25748.CDS.3363.

Ascorbate and aldarate metabolism
- L-ascorbate + H+ ⇌ L-xylo-Hexulonolactone in the cytosol. L-gulono-1,4-lactone oxidase (EC 1.1.3.8), encoded by g.25748.CDS.218.
- L-gulono-1,4-lactone + O2 → Hydrogen peroxide + L-xylo-Hexulonolactone in the cytosol. L-gulono-1,4-lactone oxidase (EC 1.1.3.8), encoded by g.25748.CDS.218.

Squalene and cholesterol synthesis
- 2 H+ + Hydroxymethylglutaryl-CoA + 2 NADH → CoA + (R)-mevalonate + 2 NAD+ in the cytosol. Hydroxymethylglutaryl CoA reductase (ir), encoded by g.25748.CDS.3734.
- ATP + (R)-mevalonate → (R)-5-phosphonatomevalonate(3-) + ADP + H+ in the cytosol. Mevalonate Kinase (ATP) Cytosol, encoded by g.25748.CDS.4438 or g.25748.CDS.2265.

Biosynthesis of siderophore group nonribosomal peptides
- H2O + Isochorismate → 2,3-Dihydro-2,3-dihydroxybenzoate + pyruvate in the cytosol. isochorismatase (EC 3.3.2.1), encoded by g.25748.CDS.740 or g.25748.CDS.1611 or g.25748.CDS.1231.
- Isochorismate → pyruvate + Salicylic acid, o-Hydroxybenzoic acid in the cytosol. Isochorismate pyruvate-lyase (salicylate-forming), encoded by g.25748.CDS.4494.

Taurine and hypotaurine metabolism
- L-cysteate(1-) + H+ → CO2 + Taurine in the cytosol. 3-Sulfoalanine Carboxy-Lyase (EC 4.1.1.15, 4.1.1.29), encoded by g.25748.CDS.3143 or g.25748.CDS.4343.

Naphthalene degradation
- 2-Methylnaphthalene + Fumarate → Naphthyl-2-methyl-succinic acid in the cytosol. Spore photoproduct lyase (EC 4.1.99.-), encoded by g.25748.CDS.4494.

Aminophosphonate metabolism
- H2O + Phosphonoacetaldehyde → acetaldehyde + phosphate in the cytosol. phosphonoacetaldehyde hydrolase, encoded by g.25748.CDS.3489.

Vitamin A metabolism
- NAD+ + All-trans-Retinol ⇌ H+ + NADH + All-trans-Retinal in the cytosol. Retinol Dehydrogenase (All-Trans) (EC 1.1.1.1, 1.1.1.105), encoded by g.25748.CDS.1404 or g.25748.CDS.194 or g.25748.CDS.1002 or g.25748.CDS.1314 or g.25748.CDS.2027.

Lipoate metabolism
- ATP + Lipoate ⇌ lipoyl-AMP(1-) + Diphosphate in the cytosol. RE1944 (EC 2.7.7.63, 6.3.1.20), encoded by g.25748.CDS.2454 or g.25748.CDS.565 or g.25748.CDS.3603.

Carbon fixation in photosynthetic organisms
- H2O + Sedoheptulose 1,7-bisphosphate → phosphate + Sedoheptulose 7-phosphate in the cytosol. Sedoheptulose 1,7-bisphosphate 1-phosphohydrolase, encoded by g.25748.CDS.2716 or g.25748.CDS.1163.

Selenoamino acid metabolism
- H2O + Se-Adenosylselenohomocysteine → Adenosine + Selenohomocysteine in the cytosol. Se-Adenosylselenohomocysteine Hydrolase (EC 3.3.1.1), encoded by g.25748.CDS.1231 or g.25748.CDS.1611 or g.25748.CDS.740.

Bile acid synthesis
- NAD+ + 5beta-cholestane-3alpha,7alpha,26-triol ⇌ H+ + NADH + 3alpha,7alpha-dihydroxy-5beta-cholestan-26-al in the cytosol. Alcohol Dehydrogenase Bile Acid Biosynthesis, encoded by g.25748.CDS.194 or g.25748.CDS.1002 or g.25748.CDS.1404 or g.25748.CDS.1314 or g.25748.CDS.2027.